A KEGG organism pathway
Organism: Alteromonas sp. Mac1 (Prokaryotes > Bacteria > other Gammaproteobacteria > Alteromonas)
Projected from a reference pathway through KEGG orthologs, so not all of it need apply to this organism.

Reaction sequence 1
1. D-Glucose 1-phosphate => dTDP-glucose. dTTP + D-Glucose 1-phosphate <=> Diphosphate + dTDP-glucose (R02328, EC 2.7.7.24). Catalysed by glucose-1-phosphate thymidylyltransferase: AV939_17475.
2. dTDP-glucose => dTDP-4-oxo-6-deoxy-D-glucose. dTDP-glucose <=> dTDP-4-oxo-6-deoxy-D-glucose + H2O (R06513, EC 4.2.1.46). Catalysed by dTDP-glucose 4,6-dehydratase: AV939_17460.
3. dTDP-4-oxo-6-deoxy-D-glucose <=> dTDP-4-dehydro-beta-L-rhamnose (R06514, EC 5.1.3.13). Catalysed by dTDP-4-dehydrorhamnose 3,5-epimerase: AV939_17470.
4. dTDP-4-dehydro-beta-L-rhamnose => dTDP-L-rhamnose. dTDP-L-rhamnose + NADP+ <=> dTDP-4-dehydro-beta-L-rhamnose + NADPH + H+ (R02777, EC 1.1.1.133). Catalysed by dTDP-4-dehydrorhamnose reductase: AV939_17465.

Name of this pathway: Polyketide sugar unit biosynthesis - Alteromonas sp. Mac1
KEGG pathway ale00523
Class: Metabolism > Metabolism of terpenoids and polyketides

Modules complete in this genome
dTDP-L-Rha biosynthesis, Glc-1P => dTDP-L-Rha (M00793)
